A KEGG organism pathway
Organism: Haloferax mediterranei (Prokaryotes > Archaea > Methanobacteriota > Haloferax) (part 6 of 6)
Genes are placed on KEGG's reference pathway by orthology. The organism may not use every step.

Further reactions
UMP <=> Uridine. dCTP + Uridine <=> dCDP + UMP (R02327). Catalysed by uridine kinase: udk.
UMP <=> Uridine. dUTP + Uridine <=> dUDP + UMP (R02332). Catalysed by uridine kinase: udk.
Riboflavin <=> FMN. CTP + Riboflavin <=> CDP + FMN (R08574, EC 2.7.1.161). Catalysed by riboflavin kinase, archaea type: HFX_0311.
Thiamin diphosphate <=> Thiamin triphosphate. Thiamin diphosphate + ADP <=> Thiamin triphosphate + AMP (R11319, EC 2.7.4.3). Catalysed by adenylate kinase: adk.
Inositol 1-phosphate <=> myo-Inositol. Inositol 1-phosphate + H2O <=> myo-Inositol + Orthophosphate (R01185, EC 3.1.3.25). Catalysed by myo-inositol-1(or 4)-monophosphatase: suhB.
Links Ubiquinol and Ubiquinone. 2 Ubiquinol + Oxygen + 4 H+ <=> 2 Ubiquinone + 2 H2O + 4 H+ (R11325, EC 7.1.1.7). Catalysed by cytochrome bd ubiquinol oxidase subunit I: cydA (HFX_0429); cytochrome bd ubiquinol oxidase subunit II: cydB (HFX_0428).
Sucrose <=> D-Glucose + D-Fructose. Sucrose + H2O <=> D-Fructose + D-Glucose (R00801, EC 3.2.1.10, 3.2.1.20). Catalysed by oligo-1,6-glucosidase: amy3; alpha-glucosidase: amyP2 (HFX_4060).
D-Glucuronolactone <=> D-Glucarate. D-Glucuronolactone + NAD+ + 2 H2O <=> D-Glucarate + NADH + H+ (R02957, EC 1.2.1.3). Catalysed by aldehyde dehydrogenase (NAD+): putA, aldY2, aldY5.
Adenosyl cobyrinate hexaamide <=> Adenosyl cobinamide. Adenosyl cobyrinate hexaamide + (R)-1-Aminopropan-2-ol <=> Adenosyl cobinamide + H2O (R05226, EC 3.5.1.90). Catalysed by adenosylcobinamide hydrolase: cbiZ (HFX_0579).
Indole-3-acetaldehyde <=> Indole-3-acetate. Indole-3-acetaldehyde + NAD+ + H2O <=> Indole-3-acetate + NADH + H+ (R02678, EC 1.2.1.3). Catalysed by aldehyde dehydrogenase (NAD+): putA, aldY2, aldY5.
Phenylacetyl-CoA <=> Phenylacetic acid. Phenylacetyl-CoA + H2O <=> Phenylacetic acid + CoA (R09840, EC 3.1.2.-). Catalysed by acyl-CoA thioesterase: paaI (HFX_6360).
L-Formylkynurenine <=> Formylanthranilate. L-Formylkynurenine + H2O <=> Formylanthranilate + L-Alanine (R03936, EC 3.7.1.3). Catalysed by kynureninase: HFX_2516.
Anthranilate <=> L-Kynurenine. L-Kynurenine + H2O <=> Anthranilate + L-Alanine (R00987, EC 3.7.1.3). Catalysed by kynureninase: HFX_2516.
3-Hydroxyanthranilate <=> Cinnavalininate. 2 3-Hydroxyanthranilate + 4 Oxygen <=> Cinnavalininate + 2 Superoxide + 2 Hydrogen peroxide + 2 H+ (R02670, EC 1.11.1.21). Catalysed by catalase-peroxidase: perA.
Nicotinate D-ribonucleotide <=> Nicotinate. Nicotinate D-ribonucleotide + Diphosphate + ADP + Orthophosphate <=> Nicotinate + 5-Phospho-alpha-D-ribose 1-diphosphate + ATP + H2O + H+ (R01724, EC 6.3.4.21). Catalysed by nicotinate phosphoribosyltransferase: pncB (HFX_1901), pncB (HFX_5145).
Nicotinate D-ribonucleotide <=> Nicotinate D-ribonucleoside. Nicotinate D-ribonucleotide + H2O <=> Nicotinate D-ribonucleoside + Orthophosphate (R03346, EC 3.1.3.5). Catalysed by 5'/3'-nucleotidase: surE; 5'-nucleotidase / UDP-sugar diphosphatase: ushA.
NAD+ <=> NADP+. ATP + NAD+ <=> ADP + NADP+ (R00104, EC 2.7.1.23). Catalysed by NAD+ kinase: HFX_0806, HFX_2370.
NAD+ <=> Nicotinamide. NAD+ + Histone N6-acetyl-L-lysine + H2O <=> Nicotinamide + Histone-L-lysine + O-Acetyl-ADP-ribose + H+ (R10633, EC 2.3.1.286). Catalysed by NAD-dependent protein deacetylase/lipoamidase: sir2 (HFX_2252).
NAD+ <=> Nicotinamide. NAD+ + Protein N6-acetyl-L-lysine + H2O <=> Nicotinamide + Protein lysine + O-Acetyl-ADP-ribose + H+ (R10634, EC 2.3.1.286). Catalysed by NAD-dependent protein deacetylase/lipoamidase: sir2.
dGDP <=> dGTP. dGTP + Pyruvate <=> dGDP + Phosphoenolpyruvate (R01858, EC 2.7.1.40). Catalysed by pyruvate kinase: pyk.
dCDP <=> dCMP. ATP + dCMP <=> ADP + dCDP (R01665, EC 2.7.4.25). Catalysed by CMP/dCMP kinase: cmk.
L-Alanine <=> Pyruvate. L-Alanine + NAD+ + H2O <=> Pyruvate + Ammonia + NADH + H+ (R00396, EC 1.4.1.1). Catalysed by alanine dehydrogenase: ocd1 (HFX_0419), ocd (HFX_2944).
2,3-Dihydroxytoluene <=> 2-Hydroxy-6-keto-2,4-heptadienoate. 2,3-Dihydroxytoluene + Oxygen <=> 2-Hydroxy-6-keto-2,4-heptadienoate (R04089, EC 1.13.11.2). Catalysed by catechol 2,3-dioxygenase: HFX_0391.
Indole <=> L-Tryptophan. L-Tryptophan + H2O <=> Indole + Pyruvate + Ammonia (R00673, EC 4.1.99.1). Catalysed by tryptophanase: tnaA (HFX_0008).
Indole <=> L-Tryptophan. L-Serine + Indole <=> L-Tryptophan + H2O (R00674, EC 4.2.1.20). Catalysed by tryptophan synthase alpha chain: trpA; tryptophan synthase beta chain: trpB, trpB_2.
D-Glucono-1,5-lactone <=> D-Glucose. D-Glucose + Quinone <=> D-Glucono-1,5-lactone + Hydroquinone (R00305, EC 1.1.5.9). Catalysed by glucose dehydrogenase: betA (HFX_1358).
O-Phospho-L-serine <=> L-Cysteine. O-Phospho-L-serine + Hydrogen sulfide <=> L-Cysteine + Orthophosphate (R07274, EC 2.5.1.47). Catalysed by cysteine synthase: cysK_2, cysK.
Thiamine <=> 5-(2-Hydroxyethyl)-4-methylthiazole + 4-Amino-5-hydroxymethyl-2-methylpyrimidine. Thiamine + H2O <=> 4-Amino-5-hydroxymethyl-2-methylpyrimidine + 5-(2-Hydroxyethyl)-4-methylthiazole + H+ (R02133, EC 3.5.99.2). Catalysed by thiaminase (transcriptional activator TenA): tenA-2 (HFX_5295), tenA (HFX_5296).
4-Amino-5-aminomethyl-2-methylpyrimidine <=> 4-Amino-5-hydroxymethyl-2-methylpyrimidine. 4-Amino-5-aminomethyl-2-methylpyrimidine + H2O <=> 4-Amino-5-hydroxymethyl-2-methylpyrimidine + Ammonia (R09993, EC 3.5.99.2). Catalysed by thiaminase (transcriptional activator TenA): tenA-2, tenA.
Thymidine <=> dTMP. ATP + Thymidine <=> ADP + dTMP (R01567, EC 2.7.1.21). Catalysed by thymidine kinase: tdk (HFX_2885).
Thymidine <=> dTMP. dTMP + H2O <=> Thymidine + Orthophosphate (R01569, EC 3.1.3.5). Catalysed by 5'/3'-nucleotidase: surE; 5'-nucleotidase / UDP-sugar diphosphatase: ushA.
7,8-Diaminononanoate <=> 8-Amino-7-(carboxyamino)nonanoate. 7,8-Diaminononanoate + CO2 <=> 8-Amino-7-(carboxyamino)nonanoate (R12933, EC 6.3.3.3). Catalysed by dethiobiotin synthetase: bioD.
3-Oxopimeloyl-CoA <=> Glutaryl-CoA. 3-Oxopimeloyl-CoA + CoA <=> Glutaryl-CoA + Acetyl-CoA (R05586, EC 2.3.1.16). Catalysed by acetyl-CoA acyltransferase: paaJ, aca1.
Biotin <=> Biotinyl-5'-AMP. ATP + Biotin <=> Diphosphate + Biotinyl-5'-AMP (R01074, EC 6.3.4.15). Catalysed by BirA family transcriptional regulator, biotin operon repressor / biotin---[acetyl-CoA-carboxylase] ligase: birA (HFX_2489).
Biotinyl-5'-AMP <=> Holo-[carboxylase]. Biotinyl-5'-AMP + Apo-[carboxylase] <=> AMP + Holo-[carboxylase] (R05145, EC 6.3.4.15). Catalysed by BirA family transcriptional regulator, biotin operon repressor / biotin---[acetyl-CoA-carboxylase] ligase: birA.
HCO3- <=> CO2. HCO3- + H+ <=> CO2 + H2O (R10092, EC 4.2.1.1). Catalysed by carbonic anhydrase: cynT (HFX_0948).
Starch <=> alpha-D-Glucose. Starch + H2O <=> D-Glucose + Starch (R01790, EC 3.2.1.3). Catalysed by glucan 1,4-alpha-glucosidase: amy7.
Starch <=> Cyclomaltodextrin (R11260, EC 2.4.1.19). Catalysed by cyclomaltodextrin glucanotransferase: amyP1 (HFX_0535).
Maltose <=> D-Glucose. Maltose + H2O <=> 2 D-Glucose (R00028, EC 3.2.1.20). Catalysed by alpha-glucosidase: amyP2.
Maltose <=> D-Glucose. Amylose + n D-Glucose <=> n Maltose (R05196, EC 2.4.1.25). Catalysed by 4-alpha-glucanotransferase: malQ.
S-Adenosyl-L-homocysteine <=> S-Inosyl-L-homocysteine. S-Adenosyl-L-homocysteine + H2O <=> S-Inosyl-L-homocysteine + Ammonia (R00193, EC 3.5.4.28). Catalysed by 5-methylthioadenosine/S-adenosylhomocysteine deaminase: ssnA.
4a-Hydroxytetrahydrobiopterin <=> Dihydrobiopterin. 4a-Hydroxytetrahydrobiopterin <=> Dihydrobiopterin + H2O (R04734, EC 4.2.1.96). Catalysed by 4a-hydroxytetrahydrobiopterin dehydratase: phhB (HFX_2319).
Tetrahydrobiopterin <=> 7,8-Dihydrobiopterin. Tetrahydrobiopterin + NADP+ <=> 7,8-Dihydrobiopterin + NADPH + H+ (R11765, EC 1.5.1.3). Catalysed by dihydrofolate reductase: folA.
L-2,4-Diaminobutanoate <=> 1,3-Diaminopropane. L-2,4-Diaminobutanoate <=> 1,3-Diaminopropane + CO2 (R07650, EC 4.1.1.86). Catalysed by L-2,4-diaminobutyrate decarboxylase: HFX_2301, HFX_5044.
Reduced FMN <=> Dimethylbenzimidazole. Reduced FMN + Oxygen <=> Dimethylbenzimidazole + D-Erythrose 4-phosphate + H2O (R09083, EC 1.13.11.79). Catalysed by 5,6-dimethylbenzimidazole synthase: nfnB (HFX_2169).
Molybdoenzyme molybdenum cofactor <=> Guanylyl molybdenum cofactor. Molybdoenzyme molybdenum cofactor + GTP <=> Guanylyl molybdenum cofactor + Diphosphate (R11581, EC 2.7.7.77). Catalysed by molybdenum cofactor guanylyltransferase: nasC (HFX_2004), mobA (HFX_2215).
Propanoate <=> Propanoyl-CoA. ATP + Propanoate + CoA <=> ADP + Orthophosphate + Propanoyl-CoA (R00920, EC 6.2.1.13). Catalysed by acetate---CoA ligase (ADP-forming): HFX_0998.
Propanoate <=> Propanoyl-CoA. ATP + Propanoate + CoA <=> AMP + Diphosphate + Propanoyl-CoA (R00925, EC 6.2.1.1). Catalysed by acetyl-CoA synthetase: acs, acs4.
Propanoate <=> Propanoyl-CoA. Acetyl-CoA + Propanoate <=> Acetate + Propanoyl-CoA (R00928, EC 2.8.3.1). Catalysed by propionate CoA-transferase: HFX_5190.
myo-Inositol 4-phosphate <=> myo-Inositol. myo-Inositol 4-phosphate + H2O <=> myo-Inositol + Orthophosphate (R01186, EC 3.1.3.25). Catalysed by myo-inositol-1(or 4)-monophosphatase: suhB.
Glycerone <=> Glycerone phosphate. Phosphoenolpyruvate + Glycerone <=> Pyruvate + Glycerone phosphate (R01012, EC 2.7.1.121). Catalysed by phosphoenolpyruvate---glycerone phosphotransferase subunit DhaK: dhaK (HFX_1607); phosphoenolpyruvate---glycerone phosphotransferase subunit DhaL: dhaL (HFX_1606); phosphoenolpyruvate---glycerone phosphotransferase subunit DhaM: pts (HFX_1605).
4-Aminobutyraldehyde <=> 4-Aminobutanoate. 4-Aminobutyraldehyde + NADP+ + H2O <=> 4-Aminobutanoate + NADPH + H+ (R01986, EC 1.2.1.3). Catalysed by aldehyde dehydrogenase (NAD+): putA, aldY2, aldY5.
4-Aminobutyraldehyde <=> 4-Aminobutanoate. 4-Aminobutyraldehyde + NAD+ + H2O <=> 4-Aminobutanoate + NADH + H+ (R02549, EC 1.2.1.3). Catalysed by aldehyde dehydrogenase (NAD+): putA, aldY2, aldY5.
3,4-Dihydroxymandelaldehyde <=> 3,4-Dihydroxyphenylethyleneglycol. 3,4-Dihydroxyphenylethyleneglycol + NAD+ <=> 3,4-Dihydroxymandelaldehyde + NADH + H+ (R04880, EC 1.1.1.1). Catalysed by alcohol dehydrogenase: adh.
Creatinine <=> Creatine. Creatinine + H2O <=> Creatine (R01884, EC 3.5.2.10). Catalysed by creatinine amidohydrolase: HFX_0481, camH3 (HFX_1241), camH2 (HFX_6192).
N-Methylhydantoin <=> N-Carbamoylsarcosine. ATP + N-Methylhydantoin + 2 H2O <=> ADP + Orthophosphate + N-Carbamoylsarcosine (R03187, EC 3.5.2.14). Catalysed by N-methylhydantoinase A: hyuA (HFX_5198), hyuA_1 (HFX_6200); N-methylhydantoinase B: hyuB (HFX_5191), hyuB (HFX_5199), hyuB_1 (HFX_6199).
Parapyruvate <=> Pyruvate. Parapyruvate <=> 2 Pyruvate (R00008, EC 4.1.3.17). Catalysed by 4-hydroxy-4-methyl-2-oxoglutarate aldolase: HFX_1691.
sn-Glycerol 3-phosphate <=> Glycerol. ATP + Glycerol <=> ADP + sn-Glycerol 3-phosphate (R00847, EC 2.7.1.30). Catalysed by glycerol kinase: glpK (HFX_1602).
sn-Glycerol 3-phosphate <=> Glycerone phosphate. sn-Glycerol 3-phosphate + FAD <=> Glycerone phosphate + FADH2 (R00848, EC 1.1.5.3). Catalysed by glycerol-3-phosphate dehydrogenase: glpA (HFX_1599); glycerol-3-phosphate dehydrogenase subunit B: glpB (HFX_1600); glycerol-3-phosphate dehydrogenase subunit C: glpC (HFX_1601).
1,2-Diacyl-3-alpha-D-glucosyl-sn-glycerol <=> alpha-Kojibiosyldiacylglycerol. UDP-glucose + 1,2-Diacyl-3-alpha-D-glucosyl-sn-glycerol <=> UDP + alpha-Kojibiosyldiacylglycerol (R05164, EC 2.4.1.208). Catalysed by 1,2-diacylglycerol-3-alpha-glucose alpha-1,2-glucosyltransferase: gtr-4 (HFX_1180).
CDP-diacylglycerol <=> Phosphatidylglycerophosphate. CDP-diacylglycerol + sn-Glycerol 3-phosphate <=> CMP + Phosphatidylglycerophosphate (R01801, EC 2.7.8.5). Catalysed by CDP-diacylglycerol---glycerol-3-phosphate 3-phosphatidyltransferase: HFX_1145.
D-Glucose 6-phosphate <=> D-Glucose. ATP + D-Glucose <=> ADP + D-Glucose 6-phosphate (R00299, EC 2.7.1.2). Catalysed by glucokinase: nagC.
D-Glucose 6-phosphate <=> D-Fructose 6-phosphate (R00771, EC 5.3.1.9). Catalysed by glucose-6-phosphate isomerase: pgi.
4-Carboxy-4-hydroxy-2-oxoadipate <=> Oxaloacetate. 4-Carboxy-4-hydroxy-2-oxoadipate <=> Oxaloacetate + Pyruvate (R00350, EC 4.1.3.17). Catalysed by 4-hydroxy-4-methyl-2-oxoglutarate aldolase: HFX_1691.
4-Hydroxy-2-oxoglutarate <=> Glyoxylate. 4-Hydroxy-2-oxoglutarate <=> Pyruvate + Glyoxylate (R00470, EC 4.1.3.42). Catalysed by 2-dehydro-3-deoxyphosphogluconate aldolase / (4S)-4-hydroxy-2-oxoglutarate aldolase: kdgA1, kdgA3.
L-Asparagine <=> L-Aspartate. L-Asparagine + H2O <=> L-Aspartate + Ammonia (R00485, EC 3.5.1.1). Catalysed by L-asparaginase / beta-aspartyl-peptidase: HFX_2614.
L-Asparagine <=> L-Aspartate. ATP + L-Aspartate + L-Glutamine + H2O <=> AMP + Diphosphate + L-Asparagine + L-Glutamate (R00578, EC 6.3.5.4). Catalysed by asparagine synthase (glutamine-hydrolysing): asnB (HFX_1049), HFX_6220.
ITP <=> IDP. ITP + H2O <=> IDP + Orthophosphate (R00719, EC 3.6.1.73). Catalysed by inosine/xanthosine triphosphatase: HFX_0763.
ITP <=> IMP. ITP + H2O <=> IMP + Diphosphate (R00720, EC 3.6.1.66). Catalysed by XTP/dITP diphosphohydrolase: ham1.
ITP <=> IDP. ATP + IDP <=> ADP + ITP (R00722, EC 2.7.4.6). Catalysed by nucleoside-diphosphate kinase: ndk.
Ethanol <=> Acetaldehyde. Ethanol + NAD+ <=> Acetaldehyde + NADH + H+ (R00754, EC 1.1.1.1). Catalysed by alcohol dehydrogenase: adh.
D-Sorbitol <=> D-Fructose. D-Sorbitol + NAD+ <=> D-Fructose + NADH + H+ (R00875, EC 1.1.1.14). Catalysed by L-iditol 2-dehydrogenase: adh10.
ADP-ribose <=> D-Ribose 5-phosphate. ADP-ribose + H2O <=> AMP + D-Ribose 5-phosphate (R01054, EC 3.6.1.13, 3.6.1.-). Catalysed by ADP-ribose diphosphatase: nudF (HFX_2043), nudF (HFX_2091).
O-Acetyl-L-homoserine <=> L-Homocysteine. O-Acetyl-L-homoserine + Hydrogen sulfide <=> L-Homocysteine + Acetate (R01287, EC 2.5.1.49). Catalysed by O-acetylhomoserine (thiol)-lyase: metY.
2-Oxosuccinamate <=> Oxaloacetate. 2-Oxosuccinamate + H2O <=> Oxaloacetate + Ammonia (R00348, EC 3.5.1.3). Catalysed by omega-amidase: HFX_1019.
Cob(I)alamin <=> Cobamide coenzyme. ATP + Cob(I)alamin <=> Triphosphate + Cobamide coenzyme (R01492, EC 2.5.1.17). Catalysed by cob(I)alamin adenosyltransferase: HFX_2398; cob(I)alamin adenosyltransferase: cobO.
2-Amino-2-deoxy-D-gluconate <=> 2-Dehydro-3-deoxy-D-gluconate. 2-Amino-2-deoxy-D-gluconate <=> 2-Dehydro-3-deoxy-D-gluconate + Ammonia (R01544, EC 4.3.1.9). Catalysed by glucosaminate ammonia-lyase: trxB (HFX_1131).
Deoxycytidine <=> dCMP. dCMP + H2O <=> Deoxycytidine + Orthophosphate (R01664, EC 3.1.3.5). Catalysed by 5'/3'-nucleotidase: surE; 5'-nucleotidase / UDP-sugar diphosphatase: ushA.
Pyridoxal <=> Pyridoxine. Pyridoxine + NADP+ <=> Pyridoxal + NADPH + H+ (R01708, EC 1.1.1.65). Catalysed by pyridoxine 4-dehydrogenase: yccK (HFX_0956).
(R)-S-Lactoylglutathione <=> (R)-Lactate. (R)-S-Lactoylglutathione + H2O <=> Glutathione + (R)-Lactate (R01736, EC 3.1.2.6). Catalysed by hydroxyacylglutathione hydrolase: gloB (HFX_2912).
O-Acetyl-L-homoserine <=> L-Homoserine. Acetyl-CoA + L-Homoserine <=> CoA + O-Acetyl-L-homoserine (R01776, EC 2.3.1.31). Catalysed by homoserine O-acetyltransferase/O-succinyltransferase: metA.
O-Acetyl-L-homoserine <=> L-Homocysteine. O-Acetyl-L-homoserine + Thiosulfate + Thioredoxin + H+ <=> L-Homocysteine + Sulfite + Thioredoxin disulfide + Acetate (R02026). Catalysed by O-acetylhomoserine (thiol)-lyase: metY.
Imidazole-4-acetaldehyde <=> Imidazole-4-acetate. Imidazole-4-acetaldehyde + NAD+ + H2O <=> Imidazole-4-acetate + NADH + H+ (R04065, EC 1.2.1.3). Catalysed by aldehyde dehydrogenase (NAD+): putA, aldY2, aldY5.
Nicotinamide-beta-riboside <=> Nicotinamide D-ribonucleotide. Nicotinamide D-ribonucleotide + H2O <=> Nicotinamide-beta-riboside + Orthophosphate (R02323, EC 3.1.3.5). Catalysed by 5'/3'-nucleotidase: surE; 5'-nucleotidase / UDP-sugar diphosphatase: ushA.
Nicotinamide D-ribonucleotide <=> NAD+. ATP + Nicotinamide D-ribonucleotide <=> Diphosphate + NAD+ (R00137, EC 2.7.7.1). Catalysed by nicotinamide-nucleotide adenylyltransferase: nadR.
Nicotinamide D-ribonucleotide <=> Nicotinate D-ribonucleotide. Nicotinamide D-ribonucleotide + H2O <=> Nicotinate D-ribonucleotide + Ammonia (R02322, EC 3.5.1.42). Catalysed by nicotinamide-nucleotide amidase: cinA (HFX_0682).
Deoxycytidine <=> Deoxyuridine. Deoxycytidine + H2O <=> Deoxyuridine + Ammonia (R02485, EC 3.5.4.5). Catalysed by cytidine deaminase: cdd.
Deoxyuridine <=> dUMP. ATP + Deoxyuridine <=> ADP + dUMP (R02099, EC 2.7.1.21). Catalysed by thymidine kinase: tdk.
Deoxyuridine <=> dUMP. dUMP + H2O <=> Deoxyuridine + Orthophosphate (R02102, EC 3.1.3.5). Catalysed by 5'/3'-nucleotidase: surE; 5'-nucleotidase / UDP-sugar diphosphatase: ushA.
Deoxyuridine <=> Uracil. Deoxyuridine + Orthophosphate <=> Uracil + 2-Deoxy-D-ribose 1-phosphate (R02484, EC 2.4.2.3). Catalysed by uridine phosphorylase: udp.
(R)-S-Lactoylglutathione <=> Methylglyoxal. (R)-S-Lactoylglutathione <=> Glutathione + Methylglyoxal (R02530, EC 4.4.1.5). Catalysed by lactoylglutathione lyase: lgl (HFX_0216), glo (HFX_0884).
beta-D-Fructose 6-phosphate <=> alpha-D-Glucose 6-phosphate. alpha-D-Glucose 6-phosphate <=> beta-D-Fructose 6-phosphate (R02740, EC 5.3.1.9). Catalysed by glucose-6-phosphate isomerase: pgi.
2-Deoxy-D-ribose 1-phosphate <=> 2-Deoxy-D-ribose 5-phosphate (R02749, EC 5.4.2.7). Catalysed by phosphopentomutase: pmm3.
2-Deoxy-D-ribose 5-phosphate <=> D-Glyceraldehyde 3-phosphate. 2-Deoxy-D-ribose 5-phosphate <=> D-Glyceraldehyde 3-phosphate + Acetaldehyde (R01066, EC 4.1.2.4). Catalysed by deoxyribose-phosphate aldolase: deoC (HFX_2624).
3-Oxoacyl-[acyl-carrier protein] <=> (3R)-3-Hydroxyacyl-[acyl-carrier protein]. (3R)-3-Hydroxyacyl-[acyl-carrier protein] + NADP+ <=> 3-Oxoacyl-[acyl-carrier protein] + NADPH + H+ (R02767, EC 1.1.1.100). Catalysed by 3-oxoacyl-[acyl-carrier protein] reductase: ywfD2, phaB1, phaB2, fabG.
XTP <=> Xanthosine 5'-phosphate. XTP + H2O <=> Xanthosine 5'-phosphate + Diphosphate (R02720, EC 3.6.1.66). Catalysed by XTP/dITP diphosphohydrolase: ham1.
Reduced coenzyme F420 <=> Coenzyme F420. Coenzyme F420 + Hydrogen <=> Reduced coenzyme F420 (R03025, EC 1.12.98.1). Catalysed by coenzyme F420 hydrogenase subunit beta: HFX_6483.
4-Trimethylammoniobutanal <=> 4-Trimethylammoniobutanoate. 4-Trimethylammoniobutanal + NAD+ + H2O <=> 4-Trimethylammoniobutanoate + NADH + H+ (R03283, EC 1.2.1.3). Catalysed by aldehyde dehydrogenase (NAD+): putA, aldY2, aldY5.
3'-AMP <=> Adenosine. 3'-AMP + H2O <=> Adenosine + Orthophosphate (R01562, EC 3.1.3.6). Catalysed by 5'/3'-nucleotidase: surE.
3'-UMP <=> Uridine. 3'-UMP + H2O <=> Uridine + Orthophosphate (R01877, EC 3.1.3.6). Catalysed by 5'/3'-nucleotidase: surE.
Carbamate <=> Carbamoyl phosphate. ATP + Carbamate <=> ADP + Carbamoyl phosphate (R01395, EC 6.3.5.5). Catalysed by carbamoyl-phosphate synthase large subunit: carB; carbamoyl-phosphate synthase small subunit: carA.
L-Selenocysteine <=> L-Alanine + Hydrogen selenide. L-Selenocysteine + Reduced acceptor <=> Hydrogen selenide + L-Alanine + Acceptor (R03599, EC 4.4.1.16). Catalysed by cysteine desulfurase / selenocysteine lyase: nifS (HFX_0120).
Glutaminyl-tRNA <=> L-Glutamyl-tRNA(Gln). Glutaminyl-tRNA + L-Glutamate + Orthophosphate + ADP <=> L-Glutamyl-tRNA(Gln) + L-Glutamine + ATP + H2O (R03905, EC 6.3.5.7). Catalysed by aspartyl-tRNA(Asn)/glutamyl-tRNA(Gln) amidotransferase subunit A: gatA (HFX_1053); aspartyl-tRNA(Asn)/glutamyl-tRNA(Gln) amidotransferase subunit B: gatB (HFX_0646); aspartyl-tRNA(Asn)/glutamyl-tRNA(Gln) amidotransferase subunit C: gatC (HFX_1052); glutamyl-tRNA(Gln) amidotransferase subunit E: gatE (HFX_2898); glutamyl-tRNA(Gln) amidotransferase subunit D: gatD (HFX_2524).
3'-CMP <=> Cytidine. 3'-CMP + H2O <=> Cytidine + Orthophosphate (R02370, EC 3.1.3.6). Catalysed by 5'/3'-nucleotidase: surE.
2-Methylbut-2-enoyl-CoA <=> (S)-2-Methylbutanoyl-CoA. (S)-2-Methylbutanoyl-CoA + Acceptor <=> 2-Methylbut-2-enoyl-CoA + Reduced acceptor (R03172, EC 1.3.8.7). Catalysed by acyl-CoA dehydrogenase: caiA, acd_11.
4-Hydroxyphenylethanol <=> 4-Hydroxyphenylacetaldehyde. 4-Hydroxyphenylethanol + NAD+ <=> 4-Hydroxyphenylacetaldehyde + NADH + H+ (R04304, EC 1.1.1.90). Catalysed by aryl-alcohol dehydrogenase: adhC.
5-Hydroxyindoleacetaldehyde <=> 5-Hydroxyindoleacetate. 5-Hydroxyindoleacetaldehyde + NAD+ + H2O <=> 5-Hydroxyindoleacetate + H+ + NADH (R04903, EC 1.2.1.3). Catalysed by aldehyde dehydrogenase (NAD+): putA, aldY2, aldY5.
5-Hydroxykynurenamine <=> 5-Hydroxykynurenine. 5-Hydroxykynurenamine + CO2 <=> 5-Hydroxykynurenine (R04909, EC 4.1.1.28). Catalysed by aromatic-L-amino-acid/L-tryptophan decarboxylase: HFX_2597.
Se-Methyl-L-selenocysteine <=> Methaneselenol. Se-Methyl-L-selenocysteine + H2O <=> Pyruvate + Ammonia + Methaneselenol (R09366, EC 4.4.1.1). Catalysed by cystathionine gamma-lyase: metC, metB2.
Selenohomocysteine <=> L-Selenomethionine. Selenohomocysteine + 5-Methyltetrahydropteroyltri-L-glutamate <=> L-Selenomethionine + Tetrahydropteroyltri-L-glutamate (R09365, EC 2.1.1.14). Catalysed by 5-methyltetrahydropteroyltriglutamate--homocysteine methyltransferase: metE.
L-Selenomethionine <=> Methaneselenol. L-Selenomethionine + H2O <=> Methaneselenol + Ammonia + 2-Oxobutanoate (R04770, EC 4.4.1.1). Catalysed by cystathionine gamma-lyase: metC, metB2.
L-Selenomethionine <=> Selenomethionyl-tRNA(Met). ATP + L-Selenomethionine + tRNA(Met) <=> AMP + Diphosphate + Selenomethionyl-tRNA(Met) (R04773, EC 6.1.1.10). Catalysed by methionyl-tRNA synthetase: metG (HFX_0778).
Guanosine 3'-phosphate <=> Guanosine. Guanosine 3'-phosphate + H2O <=> Guanosine + Orthophosphate (R02148, EC 3.1.3.6). Catalysed by 5'/3'-nucleotidase: surE.
trans-3-Chloroacrylic acid <=> trans-3-Chloroallyl aldehyde. trans-3-Chloroallyl aldehyde + H2O <=> trans-3-Chloroacrylic acid + 2 H+ (R05237, EC 1.2.1.3). Catalysed by aldehyde dehydrogenase (NAD+): putA, aldY2, aldY5.
trans-3-Chloroallyl aldehyde <=> trans-3-Chloro-2-propene-1-ol. trans-3-Chloro-2-propene-1-ol + NAD+ <=> trans-3-Chloroallyl aldehyde + NADH + H+ (R05233, EC 1.1.1.1). Catalysed by alcohol dehydrogenase: adh.
cis-3-Chloroacrylic acid <=> cis-3-Chloroallyl aldehyde. cis-3-Chloroallyl aldehyde + H2O <=> cis-3-Chloroacrylic acid + 2 H+ (R05238, EC 1.2.1.3). Catalysed by aldehyde dehydrogenase (NAD+): putA, aldY2, aldY5.
cis-3-Chloroallyl aldehyde <=> cis-3-Chloro-2-propene-1-ol. cis-3-Chloro-2-propene-1-ol + NAD+ <=> cis-3-Chloroallyl aldehyde + NADH + H+ (R05234, EC 1.1.1.1). Catalysed by alcohol dehydrogenase: adh.
Chloroacetic acid <=> Chloroacetaldehyde. Chloroacetaldehyde + NAD+ + H2O <=> Chloroacetic acid + NADH + H+ (R05286, EC 1.2.1.3). Catalysed by aldehyde dehydrogenase (NAD+): putA, aldY2, aldY5.
4-Chlorocatechol <=> 5-Chloro-2-hydroxymuconic semialdehyde. 4-Chlorocatechol + Oxygen <=> 5-Chloro-2-hydroxymuconic semialdehyde (R05406, EC 1.13.11.2). Catalysed by catechol 2,3-dioxygenase: HFX_0391.
Cobalt-precorrin 3 <=> Cobalt-precorrin 4. Cobalt-precorrin 3 + S-Adenosyl-L-methionine <=> Cobalt-precorrin 4 + S-Adenosyl-L-homocysteine (R05809, EC 2.1.1.131). Catalysed by precorrin-3B C17-methyltransferase / cobalt-factor III methyltransferase: cobJ.
L-Allothreonine <=> Glycine. L-Allothreonine <=> Glycine + Acetaldehyde (R06171, EC 4.1.2.48). Catalysed by threonine aldolase: gly1.
(R)-Lipoate <=> Lipoyl-AMP. ATP + (R)-Lipoate <=> Diphosphate + Lipoyl-AMP (R07770, EC 6.3.1.20). Catalysed by lipoate---protein ligase: lplA.
(S)-2-Aminobutanoate <=> 2-Oxobutanoate. (S)-2-Aminobutanoate + 2-Oxoglutarate <=> 2-Oxobutanoate + L-Glutamate (R10991, EC 2.6.1.42). Catalysed by branched-chain amino acid aminotransferase: ilvE2, ilvE.
(R)-Lipoate <=> Enzyme N6-(lipoyl)lysine. ATP + (R)-Lipoate + [Lipoyl-carrier protein]-L-lysine <=> Protein N6-(lipoyl)lysine + AMP + Diphosphate (R11143, EC 6.3.1.20). Catalysed by lipoate---protein ligase: lplA.
Isomaltose <=> D-Glucose. Isomaltose + H2O <=> alpha-D-Glucose + D-Glucose (R01718, EC 3.2.1.10). Catalysed by oligo-1,6-glucosidase: amy3.
(R)-Lipoate <=> Lipoylprotein. ATP + (R)-Lipoate + Glycine cleavage system H <=> Lipoylprotein + AMP + Diphosphate (R12433, EC 6.3.1.20). Catalysed by lipoate---protein ligase: lplA.
Dihydrolipoate <=> Dihydrolipoyl-AMP. ATP + Dihydrolipoate <=> Dihydrolipoyl-AMP + Diphosphate (R12434). Catalysed by lipoate---protein ligase: lplA.
Acyl-[acyl-carrier protein] + Malonyl-[acyl-carrier protein] <=> 3-Oxoacyl-[acyl-carrier protein] + CO2 + Acyl-carrier protein (R02768, EC 2.3.1.179). Catalysed by 3-oxoacyl-[acyl-carrier-protein] synthase II: fabB.

Other genes on the map
atpH (HFX_0296): A-type ATP synthase subunit H [K02107]
atpA (HFX_0302): A-type ATP synthase subunit A [K02117; EC 7.1.2.2, 7.2.2.1]
atpB (HFX_0303): A-type ATP synthase subunit B [K02118]
atpC (HFX_0300): A-type ATP synthase subunit C [K02119]
atpD (HFX_0305): A-type ATP synthase subunit D [K02120]
atpE (HFX_0299): A-type ATP synthase subunit E [K02121]
atpF (HFX_0301): A-type ATP synthase subunit F [K02122]
atpI (HFX_0297): A-type ATP synthase subunit I [K02123]
atpK (HFX_0298): A-type ATP synthase subunit K [K02124]
coxA (HFX_0877): cytochrome c oxidase subunit I [K02274; EC 7.1.1.9]
cbaA (HFX_0944): cytochrome c oxidase polypeptide I [K02274; EC 7.1.1.9]
cbaB (HFX_0943): cytochrome c oxidase subunit II / ba3-type terminal oxidase subunit II [K02275; EC 7.1.1.9]
coxB (HFX_1011): cytochrome c oxidase subunit II [K02275; EC 7.1.1.9]
coxB4 (HFX_1733): cytochrome c oxidase subunit II [K02275; EC 7.1.1.9]
coxC (HFX_1150): cytochrome c oxidase subunit III [K02276; EC 7.1.1.9]
HFX_1731: hypothetical protein [K02277; EC 7.1.1.9]
pcy (HFX_0509): copper-binding plastocyanin like protein [K02638]
pcy (HFX_5237): copper-binding plastocyanin like protein [K02638]
fdx (HFX_5137): ferredoxin [K02639]
ndh (HFX_1487): NADH dehydrogenase [K03885; EC 1.6.5.9]
ndh (HFX_1637): NADH dehydrogenase [K03885; EC 1.6.5.9]
coxA2 (HFX_1732): cytochrome c oxidase subunit I [K15408; EC 7.1.1.9]
gdh (HFX_1090): glucose 1-dehydrogenase [K22969; EC 1.1.1.47]
gdh (HFX_5035): glucose 1-dehydrogenase [K22969; EC 1.1.1.47]
HFX_2558: lysine-ketoglutarate reductase/saccharopine dehydrogenase [K28013; EC 4.3.1.12]

The pathway described above: Metabolic pathways - Haloferax mediterranei
KEGG pathway hme01100

Modules complete in this genome
Valine/isoleucine biosynthesis, pyruvate => valine / 2-oxobutanoate => isoleucine (M00019)
Cysteine biosynthesis, serine => cysteine (M00021)
Tryptophan biosynthesis, chorismate => tryptophan (M00023)
C10-C20 isoprenoid biosynthesis, bacteria (M00364)
C10-C20 isoprenoid biosynthesis, archaea (M00365)
De novo purine biosynthesis, PRPP + glutamine => IMP (M00048)
Adenine ribonucleotide biosynthesis, IMP => ADP,ATP (M00049)
De novo pyrimidine biosynthesis, glutamine (+ PRPP) => UMP (M00051)
Pyrimidine ribonucleotide biosynthesis, UMP => UDP/UTP,CDP/CTP (M00052)
Deoxyribonucleotide biosynthesis, ADP/GDP/CDP/UDP => dATP/dGTP/dCTP/dUTP (M00053)
beta-Oxidation, acyl-CoA synthesis (M00086)
Histidine degradation, histidine => N-formiminoglutamate => glutamate (M00045)
Succinate dehydrogenase, prokaryotes (M00149)
Citrate cycle, first carbon oxidation, oxaloacetate => 2-oxoglutarate (M00010)
Citrate cycle, second carbon oxidation, 2-oxoglutarate => oxaloacetate (M00011)
Glyoxylate cycle (M00012)
Glycolysis, core module involving three-carbon compounds (M00002)
PRPP biosynthesis, ribose-5P => PRPP (M00005)
Citrate cycle (TCA cycle, Krebs cycle) (M00009)
Threonine biosynthesis, aspartate => homoserine => threonine (M00018)
F420 biosynthesis, archaea (M00378)
Propanoyl-CoA metabolism, propanoyl-CoA => succinyl-CoA (M00741)
Ornithine biosynthesis, mediated by LysW, glutamate => ornithine (M00763)
Isoleucine biosynthesis, pyruvate => 2-oxobutanoate (M00535)
Cytochrome c oxidase, prokaryotes (M00155)
Galactonate degradation, De Ley-Doudoroff pathway, galactonate => glycerate-3P (M00552)
Glycine cleavage system (M00621)
Assimilatory nitrate reduction, nitrate => ammonia (M00531)
Isoleucine biosynthesis, threonine => 2-oxobutanoate => isoleucine (M00570)
V/A-type ATPase, prokaryotes (M00159)
Leucine biosynthesis, 2-oxoisovalerate => 2-oxoisocaproate (M00432)
CAM (Crassulacean acid metabolism), dark (M00168)
Pyruvate oxidation, pyruvate => acetyl-CoA (M00307)
Semi-phosphorylative Entner-Doudoroff pathway, gluconate => glycerate-3P (M00308)
C5 isoprenoid biosynthesis, mevalonate pathway, archaea (M00849)
Arginine biosynthesis, ornithine => arginine (M00844)
Heme biosynthesis, archaea, siroheme => heme (M00847)
Molybdenum cofactor biosynthesis, GTP => molybdenum cofactor (M00880)
Pyrimidine deoxyribonucleotide biosynthesis, UDP => dTTP (M00938)
Coenzyme A biosynthesis, archaea, 2-oxoisovalerate => 4-phosphopantoate => CoA (M00914)
Pentose bisphosphate pathway (nucleoside degradation), archaea, nucleoside/NMP => 3-PGA/glycerone phosphate (M00968)
UDP-GlcNAc biosynthesis, prokaryotes, Fru-6P => UDP-GlcNAc (M00909)
Pyridoxal phosphate biosynthesis, R5P + glyceraldehyde-3P + glutamine => pyridoxal-P (M00916)
Biotin biosynthesis, BioU pathway, pimeloyl-ACP/CoA => biotin (M00950)
Thiamine biosynthesis, archaea, AIR (+ NAD+) => TMP/TPP (M00896)
Thiamine salvage pathway, HMP/HET => TMP (M00899)
Bacterioruberin biosynthesis, archaea, lycopene => bacterioruberin (M01041)
UDP-ManNAcA biosynthesis, UDP-GlcNAc => UDP-ManNAcA (M01014)
Methylcitrate cycle (M00982)
Sulfur reduction, sulfur => sulfide (M00986)
